Fatty acid oxidation in an organism or community that the file does not name
Subsystem of Psychrobacter_sp_S40_bc35_testmultiplegenomes (TheMEMOLab/SalmonMicrobialGenomeAtlas_SMGA), a genome-scale metabolic model of an organism or community that the file does not name. It holds 14 reactions and 10 genes.

- Acetyl-CoA + Butanoyl-CoA <-> 3-Oxohexanoyl-CoA + CoA in the cytosol. acetyl-CoA C-acyltransferase (butanoyl-CoA) (r) (EC 2.3.1.16, 2.3.1.9), encoded by (Psychrobacter_sp._S40_bc35__testmultiplegenomes.RAST.CDS.1917 or Psychrobacter_sp._S40_bc35__testmultiplegenomes.RAST.CDS.1388 or Psychrobacter_sp._S40_bc35__testmultiplegenomes.RAST.CDS.614 or Psychrobacter_sp._S40_bc35__testmultiplegenomes.RAST.CDS.2857) or (Psychrobacter_sp._S40_bc35__testmultiplegenomes.RAST.CDS.2281 or Psychrobacter_sp._S40_bc35__testmultiplegenomes.RAST.CDS.1388 or Psychrobacter_sp._S40_bc35__testmultiplegenomes.RAST.CDS.1917).
- Acetyl-CoA + Hexanoyl-CoA (n-C6:0CoA) <-> 3-Oxooctanoyl-CoA + CoA in the cytosol. acetyl-CoA C-acyltransferase (hexanoyl-CoA) (r) (EC 2.3.1.9), encoded by Psychrobacter_sp._S40_bc35__testmultiplegenomes.RAST.CDS.1917 or Psychrobacter_sp._S40_bc35__testmultiplegenomes.RAST.CDS.614 or Psychrobacter_sp._S40_bc35__testmultiplegenomes.RAST.CDS.1388 or Psychrobacter_sp._S40_bc35__testmultiplegenomes.RAST.CDS.2857.
- Acetyl-CoA + Octanoyl-CoA (n-C8:0CoA) <-> 3-Oxodecanoyl-CoA + CoA in the cytosol. acetyl-CoA C-acyltransferase (octanoyl-CoA) (r) (EC 2.3.1.16, 2.3.1.9), encoded by (Psychrobacter_sp._S40_bc35__testmultiplegenomes.RAST.CDS.2857 or Psychrobacter_sp._S40_bc35__testmultiplegenomes.RAST.CDS.614 or Psychrobacter_sp._S40_bc35__testmultiplegenomes.RAST.CDS.1388 or Psychrobacter_sp._S40_bc35__testmultiplegenomes.RAST.CDS.1917) or (Psychrobacter_sp._S40_bc35__testmultiplegenomes.RAST.CDS.2857 or Psychrobacter_sp._S40_bc35__testmultiplegenomes.RAST.CDS.614 or Psychrobacter_sp._S40_bc35__testmultiplegenomes.RAST.CDS.1388 or Psychrobacter_sp._S40_bc35__testmultiplegenomes.RAST.CDS.1917).
- Acetyl-CoA + Decanoyl-CoA (n-C10:0CoA) <-> 3-Oxododecanoyl-CoA + CoA in the cytosol. acetyl-CoA C-acyltransferase (decanoyl-CoA) (r) (EC 2.3.1.9), encoded by (Psychrobacter_sp._S40_bc35__testmultiplegenomes.RAST.CDS.614 or Psychrobacter_sp._S40_bc35__testmultiplegenomes.RAST.CDS.1388 or Psychrobacter_sp._S40_bc35__testmultiplegenomes.RAST.CDS.2857 or Psychrobacter_sp._S40_bc35__testmultiplegenomes.RAST.CDS.1917) or (Psychrobacter_sp._S40_bc35__testmultiplegenomes.RAST.CDS.1917 or Psychrobacter_sp._S40_bc35__testmultiplegenomes.RAST.CDS.2857 or Psychrobacter_sp._S40_bc35__testmultiplegenomes.RAST.CDS.614 or Psychrobacter_sp._S40_bc35__testmultiplegenomes.RAST.CDS.1388).
- Acetyl-CoA + Dodecanoyl-CoA (n-C12:0CoA) <-> 3-Oxotetradecanoyl-CoA + CoA in the cytosol. acetyl-CoA C-acyltransferase (dodecanoyl-CoA) (r) (EC 2.3.1.16, 2.3.1.9), encoded by (Psychrobacter_sp._S40_bc35__testmultiplegenomes.RAST.CDS.614 or Psychrobacter_sp._S40_bc35__testmultiplegenomes.RAST.CDS.1388 or Psychrobacter_sp._S40_bc35__testmultiplegenomes.RAST.CDS.2857 or Psychrobacter_sp._S40_bc35__testmultiplegenomes.RAST.CDS.1917) or (Psychrobacter_sp._S40_bc35__testmultiplegenomes.RAST.CDS.1917 or Psychrobacter_sp._S40_bc35__testmultiplegenomes.RAST.CDS.1388 or Psychrobacter_sp._S40_bc35__testmultiplegenomes.RAST.CDS.614 or Psychrobacter_sp._S40_bc35__testmultiplegenomes.RAST.CDS.2857).
- Acetyl-CoA + Tetradecanoyl-CoA (n-C14:0CoA) <-> 3-oxopalmitoyl-CoA(4-) + CoA in the cytosol. acetyl-CoA C-acyltransferase (tetradecanoyl-CoA) (r) (EC 2.3.1.155, 2.3.1.16, 2.3.1.9), encoded by Psychrobacter_sp._S40_bc35__testmultiplegenomes.RAST.CDS.2857 or Psychrobacter_sp._S40_bc35__testmultiplegenomes.RAST.CDS.1388 or Psychrobacter_sp._S40_bc35__testmultiplegenomes.RAST.CDS.614 or Psychrobacter_sp._S40_bc35__testmultiplegenomes.RAST.CDS.1917.
- Acetyl-CoA + ATP + Bicarbonate -> ADP + H+ + Malonyl-CoA + phosphate in the cytosol. Acetyl Coenzyme A Carboxylase (EC 6.4.1.2), encoded by Psychrobacter_sp._S40_bc35__testmultiplegenomes.RAST.CDS.1247 or Psychrobacter_sp._S40_bc35__testmultiplegenomes.RAST.CDS.1651.
- acyl carrier protein + Malonyl-CoA <-> CoA + Malonyl-[acyl-carrier protein] in the cytosol. Malonyl Coenzyme A-Acp Transacylase (EC 2.3.1.-, 2.3.1.0, 2.3.1.39), encoded by Psychrobacter_sp._S40_bc35__testmultiplegenomes.RAST.CDS.1725 or Psychrobacter_sp._S40_bc35__testmultiplegenomes.RAST.CDS.1723.
- acyl carrier protein + Acetyl-CoA <-> Acetyl-ACP + CoA in the cytosol. Acetyl Coenzyme A Acp Transacylase (EC 2.3.1.-, 2.3.1.179, 2.3.1.180), encoded by Psychrobacter_sp._S40_bc35__testmultiplegenomes.RAST.CDS.1725.
- Dodecanoyl-CoA (n-C12:0CoA) + H2O -> CoA + laurate + H+ in the cytosol. fatty-acid-CoA thioesterase (dodecanoate) (EC 3.1.2.2), encoded by Psychrobacter_sp._S40_bc35__testmultiplegenomes.RAST.CDS.688.
- H2O + Tetradecenoyl-CoA (n-C14:1CoA) -> CoA + H+ + tetradecenoate (n-C14:1) in the cytosol. fatty-acid-CoA thioesterase (tetradecenoate), encoded by Psychrobacter_sp._S40_bc35__testmultiplegenomes.RAST.CDS.688.
- H2O + Palmitoyl-CoA (n-C16:0CoA) -> CoA + H+ + Hexadecanoate (n-C16:0) in the cytosol. fatty-acid-CoA thioesterase (hexadecanoate) (EC 3.1.2.2, 3.1.2.22), encoded by Psychrobacter_sp._S40_bc35__testmultiplegenomes.RAST.CDS.688.
- H2O + Stearoyl-CoA (n-C18:0CoA) -> CoA + H+ + octadecanoate (n-C18:0) in the cytosol. fatty-acid-CoA thioesterase (octadecanoate) (EC 3.1.2.2), encoded by Psychrobacter_sp._S40_bc35__testmultiplegenomes.RAST.CDS.688.
- H2O + Tetradecanoyl-CoA (n-C14:0CoA) -> CoA + H+ + tetradecanoate (n-C14:0) in the cytosol. fatty-acid-CoA thioesterase (tetradecanoate), encoded by Psychrobacter_sp._S40_bc35__testmultiplegenomes.RAST.CDS.688.

Genes: Psychrobacter_sp._S40_bc35__testmultiplegenomes.RAST.CDS.1917, Psychrobacter_sp._S40_bc35__testmultiplegenomes.RAST.CDS.1388, Psychrobacter_sp._S40_bc35__testmultiplegenomes.RAST.CDS.614, Psychrobacter_sp._S40_bc35__testmultiplegenomes.RAST.CDS.2857, Psychrobacter_sp._S40_bc35__testmultiplegenomes.RAST.CDS.2281, Psychrobacter_sp._S40_bc35__testmultiplegenomes.RAST.CDS.1247, Psychrobacter_sp._S40_bc35__testmultiplegenomes.RAST.CDS.1651, Psychrobacter_sp._S40_bc35__testmultiplegenomes.RAST.CDS.1725, Psychrobacter_sp._S40_bc35__testmultiplegenomes.RAST.CDS.688, Psychrobacter_sp._S40_bc35__testmultiplegenomes.RAST.CDS.1723